A KEGG organism pathway
Organism: Pseudoblastomonas flavescens (Prokaryotes > Bacteria > Alphaproteobacteria > Pseudoblastomonas)
The steps and any description are KEGG's general ones. This genome's genes are matched to them by orthology.

Reaction sequence 1:
1. Acetyl-CoA + Oxaloacetate <=> Citrate. Citrate + CoA <=> Acetyl-CoA + H2O + Oxaloacetate (R00351, EC 2.3.3.1). Catalysed by citrate synthase: QQW98_11075.
2. Citrate => Isocitrate. Citrate <=> cis-Aconitate + H2O (R01325, EC 4.2.1.3). Catalysed by aconitate hydratase: acnA (QQW98_07275). Then: Isocitrate <=> cis-Aconitate + H2O (R01900, EC 4.2.1.3). Catalysed by aconitate hydratase: acnA. Alternatively: Citrate <=> Isocitrate (R01324, EC 4.2.1.3). Catalysed by aconitate hydratase: acnA.
3. Isocitrate => 2-Oxoglutarate. Isocitrate + NADP+ <=> Oxalosuccinate + NADPH + H+ (R01899, EC 1.1.1.42). Catalysed by isocitrate dehydrogenase: QQW98_10285. Then: Oxalosuccinate <=> 2-Oxoglutarate + CO2 (R00268, EC 1.1.1.42). Catalysed by isocitrate dehydrogenase: QQW98_10285. Alternatively: Isocitrate + NADP+ <=> 2-Oxoglutarate + CO2 + NADPH + H+ (R00267, EC 1.1.1.42). Catalysed by isocitrate dehydrogenase: QQW98_10285.
4. 2-Oxoglutarate + Enzyme N6-(lipoyl)lysine => [Dihydrolipoyllysine-residue succinyltransferase] S-succinyldihydrolipoyllysine. 2-Oxoglutarate + Thiamin diphosphate <=> 3-Carboxy-1-hydroxypropyl-ThPP + CO2 (R00621, EC 1.2.4.2). Catalysed by 2-oxoglutarate dehydrogenase E1 component: QQW98_10000. Then: 3-Carboxy-1-hydroxypropyl-ThPP + Enzyme N6-(lipoyl)lysine <=> [Dihydrolipoyllysine-residue succinyltransferase] S-succinyldihydrolipoyllysine + Thiamin diphosphate (R03316, EC 1.2.4.2). Catalysed by 2-oxoglutarate dehydrogenase E1 component: QQW98_10000. Alternatively: 2-Oxoglutarate + Enzyme N6-(lipoyl)lysine <=> [Dihydrolipoyllysine-residue succinyltransferase] S-succinyldihydrolipoyllysine + CO2 (R01700, EC 1.2.4.2). Catalysed by 2-oxoglutarate dehydrogenase E1 component: QQW98_10000.
5. [Dihydrolipoyllysine-residue succinyltransferase] S-succinyldihydrolipoyllysine => Succinyl-CoA + Enzyme N6-(dihydrolipoyl)lysine. Succinyl-CoA + Enzyme N6-(dihydrolipoyl)lysine <=> CoA + [Dihydrolipoyllysine-residue succinyltransferase] S-succinyldihydrolipoyllysine (R02570, EC 2.3.1.61). Catalysed by 2-oxoglutarate dehydrogenase E2 component (dihydrolipoamide succinyltransferase): odhB (QQW98_09995).
6. Enzyme N6-(dihydrolipoyl)lysine => Enzyme N6-(lipoyl)lysine. Enzyme N6-(dihydrolipoyl)lysine + NAD+ <=> Enzyme N6-(lipoyl)lysine + NADH + H+ (R07618, EC 1.8.1.4). Catalysed by dihydrolipoyl dehydrogenase: lpdA (QQW98_09990), lpdA (QQW98_11515).
  Alternative to steps 4-5: 2-Oxoglutarate <=> Succinyl-CoA. 2 Reduced ferredoxin + Succinyl-CoA + CO2 + 2 H+ <=> 2 Oxidized ferredoxin + 2-Oxoglutarate + CoA (R01197, EC 1.2.7.11, 1.2.7.3). Catalysed by 2-oxoglutarate/2-oxoacid ferredoxin oxidoreductase subunit alpha: QQW98_10845; 2-oxoglutarate/2-oxoacid ferredoxin oxidoreductase subunit beta: QQW98_10850.
7. Succinyl-CoA <=> Succinate. ATP + Succinate + CoA <=> ADP + Orthophosphate + Succinyl-CoA (R00405, EC 6.2.1.5). Catalysed by succinyl-CoA synthetase alpha subunit: sucD (QQW98_10010); succinyl-CoA synthetase beta subunit: sucC (QQW98_04700).
8. Succinate <=> Fumarate. Quinone + Succinate <=> Hydroquinone + Fumarate (R02164, EC 1.3.5.1). Catalysed by succinate dehydrogenase flavoprotein subunit: sdhA (QQW98_10790); succinate dehydrogenase iron-sulfur subunit: QQW98_12670; succinate dehydrogenase cytochrome b subunit: sdhC (QQW98_10780); succinate dehydrogenase membrane anchor subunit: sdhD (QQW98_10785).
9. Fumarate <=> (S)-Malate. (S)-Malate <=> Fumarate + H2O (R01082, EC 4.2.1.2). Catalysed by fumarate hydratase, class I: QQW98_05155.
10. (S)-Malate <=> Oxaloacetate. (S)-Malate + NAD+ <=> Oxaloacetate + NADH + H+ (R00342, EC 1.1.1.37). Catalysed by malate dehydrogenase: mdh (QQW98_10015).

Reaction sequence 2:
1. Glycerone phosphate <=> D-Glyceraldehyde 3-phosphate. D-Glyceraldehyde 3-phosphate <=> Glycerone phosphate (R01015, EC 5.3.1.1). Catalysed by triosephosphate isomerase (TIM): tpiA (QQW98_11130).
2. D-Glyceraldehyde 3-phosphate <=> 3-Phospho-D-glyceroyl phosphate. D-Glyceraldehyde 3-phosphate + Orthophosphate + NAD+ <=> 3-Phospho-D-glyceroyl phosphate + NADH + H+ (R01061, EC 1.2.1.12). Catalysed by glyceraldehyde 3-phosphate dehydrogenase (phosphorylating): gap (QQW98_12540).
3. 3-Phospho-D-glyceroyl phosphate <=> 3-Phospho-D-glycerate. ATP + 3-Phospho-D-glycerate <=> ADP + 3-Phospho-D-glyceroyl phosphate (R01512, EC 2.7.2.3). Catalysed by phosphoglycerate kinase: QQW98_12535.
4. 3-Phospho-D-glycerate <=> 2-Phospho-D-glycerate. 2-Phospho-D-glycerate <=> 3-Phospho-D-glycerate (R01518, EC 5.4.2.11). Catalysed by 2,3-bisphosphoglycerate-dependent phosphoglycerate mutase: gpmA (QQW98_04635).
5. 2-Phospho-D-glycerate <=> Phosphoenolpyruvate. 2-Phospho-D-glycerate <=> Phosphoenolpyruvate + H2O (R00658, EC 4.2.1.11). Catalysed by enolase 1/2/3: eno (QQW98_12050).
6. Phosphoenolpyruvate => Pyruvate. ATP + Pyruvate <=> ADP + Phosphoenolpyruvate (R00200, EC 2.7.1.40). Catalysed by pyruvate kinase: pyk (QQW98_06215).

Reaction sequence 3:
1. D-Fructose 6-phosphate + D-Glyceraldehyde 3-phosphate <=> D-Erythrose 4-phosphate + D-Xylulose 5-phosphate (R01067, EC 2.2.1.1). Catalysed by transketolase: tkt (QQW98_12545).
2. D-Erythrose 4-phosphate + D-Fructose 6-phosphate <=> Sedoheptulose 7-phosphate + D-Glyceraldehyde 3-phosphate. Sedoheptulose 7-phosphate + D-Glyceraldehyde 3-phosphate <=> D-Erythrose 4-phosphate + D-Fructose 6-phosphate (R08575, EC 2.2.1.2). Catalysed by transaldolase: fsa (QQW98_00240).
3. Sedoheptulose 7-phosphate + D-Glyceraldehyde 3-phosphate <=> D-Ribose 5-phosphate + D-Xylulose 5-phosphate (R01641, EC 2.2.1.1). Catalysed by transketolase: tkt.
4. D-Xylulose 5-phosphate <=> D-Ribulose 5-phosphate. D-Ribulose 5-phosphate <=> D-Xylulose 5-phosphate (R01529, EC 5.1.3.1). Catalysed by ribulose-phosphate 3-epimerase: rpe (QQW98_05640).
5. D-Ribulose 5-phosphate <=> D-Ribose 5-phosphate. D-Ribose 5-phosphate <=> D-Ribulose 5-phosphate (R01056, EC 5.3.1.6). Catalysed by ribose 5-phosphate isomerase B: QQW98_12125.

Reaction sequence 4:
1. Acetyl-CoA + Oxaloacetate <=> Citrate. Reaction R00351 (QQW98_11075), as in step 1 of reaction sequence 1.
2. Citrate => cis-Aconitate. Reaction R01325 (acnA), as in step 2 of reaction sequence 1.
3. cis-Aconitate => Isocitrate. Reaction R01900 (acnA), as in step 2 of reaction sequence 1.
4. Isocitrate => Glyoxylate. Isocitrate <=> Succinate + Glyoxylate (R00479, EC 4.1.3.1). Catalysed by isocitrate/methylisocitrate lyase: QQW98_12440.
5. Acetyl-CoA + Glyoxylate <=> (S)-Malate. (S)-Malate + CoA <=> Acetyl-CoA + H2O + Glyoxylate (R00472, EC 2.3.3.9). Catalysed by malate synthase: QQW98_01525.
6. (S)-Malate <=> Oxaloacetate. Reaction R00342 (mdh), as in step 10 of reaction sequence 1.

Reaction sequence 5:
1. beta-D-Glucose 6-phosphate => D-Glucono-1,5-lactone 6-phosphate. beta-D-Glucose 6-phosphate + NADP+ <=> D-Glucono-1,5-lactone 6-phosphate + NADPH + H+ (R02736, EC 1.1.1.363, 1.1.1.49). Catalysed by glucose-6-phosphate 1-dehydrogenase: zwf (QQW98_07860).
2. D-Glucono-1,5-lactone 6-phosphate => 6-Phospho-D-gluconate. D-Glucono-1,5-lactone 6-phosphate + H2O <=> 6-Phospho-D-gluconate (R02035, EC 3.1.1.31). Catalysed by 6-phosphogluconolactonase: QQW98_08550.
3. 6-Phospho-D-gluconate => 2-Dehydro-3-deoxy-6-phospho-D-gluconate. 6-Phospho-D-gluconate <=> 2-Dehydro-3-deoxy-6-phospho-D-gluconate + H2O (R02036, EC 4.2.1.12). Catalysed by phosphogluconate dehydratase: edd (QQW98_07855).
4. 2-Dehydro-3-deoxy-6-phospho-D-gluconate <=> D-Glyceraldehyde 3-phosphate + Pyruvate (R05605, EC 4.1.2.14). Catalysed by 2-dehydro-3-deoxyphosphogluconate aldolase / (4S)-4-hydroxy-2-oxoglutarate aldolase: eda (QQW98_07845).

Reaction sequence 6:
1. Glycine + Lipoylprotein <=> [Protein]-S8-aminomethyldihydrolipoyllysine + CO2 (R03425, EC 1.4.4.2). Catalysed by glycine cleavage system P protein (glycine dehydrogenase) subunit 1: gcvPA (QQW98_00425); glycine cleavage system P protein (glycine dehydrogenase) subunit 2: gcvPB (QQW98_00420).
2. [Protein]-S8-aminomethyldihydrolipoyllysine + Tetrahydrofolate <=> Dihydrolipoylprotein + 5,10-Methylenetetrahydrofolate + Ammonia (R04125, EC 2.1.2.10). Catalysed by glycine cleavage system T protein (aminomethyltransferase): gcvT (QQW98_00435).
3. Dihydrolipoylprotein => Lipoylprotein. Dihydrolipoylprotein + NAD+ <=> Lipoylprotein + NADH + H+ (R03815, EC 1.8.1.4). Catalysed by dihydrolipoyl dehydrogenase: lpdA.
4. From the substrate of step 2: Glycine + Tetrahydrofolate => Ammonia + 5,10-Methylenetetrahydrofolate. Glycine + Tetrahydrofolate + NAD+ <=> 5,10-Methylenetetrahydrofolate + Ammonia + CO2 + NADH + H+ (R01221, EC 1.4.1.27). Catalysed by glycine cleavage system P protein (glycine dehydrogenase) subunit 1: gcvPA; glycine cleavage system P protein (glycine dehydrogenase) subunit 2: gcvPB; dihydrolipoyl dehydrogenase: lpdA; glycine cleavage system T protein (aminomethyltransferase): gcvT; glycine cleavage system H protein: gcvH (QQW98_00430).

Reaction sequence 7:
1. 3-Phospho-D-glycerate => 3-Phosphonooxypyruvate. 3-Phospho-D-glycerate + NAD+ <=> 3-Phosphonooxypyruvate + NADH + H+ (R01513, EC 1.1.1.95). Catalysed by D-3-phosphoglycerate dehydrogenase / 2-oxoglutarate reductase: serA (QQW98_09510).
2. 3-Phosphonooxypyruvate => O-Phospho-L-serine. O-Phospho-L-serine + 2-Oxoglutarate <=> 3-Phosphonooxypyruvate + L-Glutamate (R04173, EC 2.6.1.52). Catalysed by phosphoserine aminotransferase: QQW98_09505.
3. O-Phospho-L-serine => L-Serine. O-Phospho-L-serine + H2O <=> L-Serine + Orthophosphate (R00582, EC 3.1.3.3). Catalysed by phosphoserine phosphatase: serB (QQW98_12225).

Reaction sequence 8:
1. Propanoyl-CoA => (S)-Methylmalonyl-CoA. ATP + Propanoyl-CoA + HCO3- <=> ADP + Orthophosphate + (S)-Methylmalonyl-CoA (R01859, EC 6.4.1.3). Catalysed by propionyl-CoA carboxylase alpha subunit: QQW98_13065; propionyl-CoA carboxylase beta subunit: QQW98_13100.
2. (S)-Methylmalonyl-CoA => (R)-Methylmalonyl-CoA. (R)-Methylmalonyl-CoA <=> (S)-Methylmalonyl-CoA (R02765, EC 5.1.99.1). Catalysed by methylmalonyl-CoA/ethylmalonyl-CoA epimerase: mce (QQW98_13090).
3. (R)-Methylmalonyl-CoA <=> Succinyl-CoA (R00833, EC 5.4.99.2). Catalysed by methylmalonyl-CoA mutase: scpA (QQW98_13085).

Reaction sequence 9:
1. L-Serine => O-Acetyl-L-serine. L-Serine + Acetyl-CoA <=> O-Acetyl-L-serine + CoA (R00586, EC 2.3.1.30). Catalysed by serine O-acetyltransferase: QQW98_01450.
2. O-Acetyl-L-serine + Hydrogen sulfide => L-Cysteine. O-Acetyl-L-serine + Hydrogen sulfide <=> L-Cysteine + Acetate (R00897, EC 2.5.1.47). Catalysed by cysteine synthase: QQW98_02250, cysK (QQW98_11750).

Reaction sequence 10:
1. (S)-Malate <=> Pyruvate + CO2. (S)-Malate + NADP+ <=> Pyruvate + CO2 + NADPH + H+ (R00216, EC 1.1.1.40). Catalysed by malate dehydrogenase (oxaloacetate-decarboxylating)(NADP+): QQW98_04070.
2. Pyruvate => Phosphoenolpyruvate. ATP + Pyruvate + Orthophosphate <=> AMP + Phosphoenolpyruvate + Diphosphate (R00206, EC 2.7.9.1). Catalysed by pyruvate, orthophosphate dikinase: ppdK (QQW98_11780).

Reaction sequence 11 (genes listed for only part of it):
1. CO2 + D-Ribulose 1,5-bisphosphate => 3-Phospho-D-glycerate. Reaction R00024. No gene is listed for this step.
2. 3-Phospho-D-glycerate <=> 3-Phospho-D-glyceroyl phosphate. Reaction R01512 (QQW98_12535), as in step 3 of reaction sequence 2.
3. 3-Phospho-D-glyceroyl phosphate <=> D-Glyceraldehyde 3-phosphate. Reaction R01061 (gap), as in step 2 of reaction sequence 2.
4. D-Glyceraldehyde 3-phosphate <=> Glycerone phosphate. Reaction R01015 (tpiA), as in step 1 of reaction sequence 2.
5. D-Glyceraldehyde 3-phosphate + Glycerone phosphate <=> D-Fructose 1,6-bisphosphate. D-Fructose 1,6-bisphosphate <=> Glycerone phosphate + D-Glyceraldehyde 3-phosphate (R01068, EC 4.1.2.13). Catalysed by fructose-bisphosphate aldolase, class I: QQW98_12520.
6. D-Fructose 1,6-bisphosphate => D-Fructose 6-phosphate. D-Fructose 1,6-bisphosphate + H2O <=> D-Fructose 6-phosphate + Orthophosphate (R00762, EC 3.1.3.11). Catalysed by fructose-1,6-bisphosphatase II / sedoheptulose-1,7-bisphosphatase: glpX (QQW98_04440).
7. D-Fructose 6-phosphate + D-Glyceraldehyde 3-phosphate <=> D-Erythrose 4-phosphate + D-Xylulose 5-phosphate. Reaction R01067 (tkt), as in step 1 of reaction sequence 3.
8. D-Erythrose 4-phosphate + Glycerone phosphate => Sedoheptulose 1,7-bisphosphate. Sedoheptulose 1,7-bisphosphate <=> Glycerone phosphate + D-Erythrose 4-phosphate (R01829, EC 4.1.2.13). Catalysed by fructose-bisphosphate aldolase, class I: QQW98_12520.
9. From the product of step 7: D-Erythrose 4-phosphate + D-Fructose 6-phosphate <=> Sedoheptulose 7-phosphate + D-Glyceraldehyde 3-phosphate. Reaction R08575 (fsa), as in step 2 of reaction sequence 3.
10. From the product of step 8: Sedoheptulose 1,7-bisphosphate => Sedoheptulose 7-phosphate. Sedoheptulose 1,7-bisphosphate + H2O <=> Sedoheptulose 7-phosphate + Orthophosphate (R01845, EC 3.1.3.11, 3.1.3.37). Catalysed by fructose-1,6-bisphosphatase II / sedoheptulose-1,7-bisphosphatase: glpX.
11. Sedoheptulose 7-phosphate + D-Glyceraldehyde 3-phosphate <=> D-Ribose 5-phosphate + D-Xylulose 5-phosphate. Reaction R01641 (tkt), as in step 3 of reaction sequence 3.
12. D-Ribose 5-phosphate <=> D-Ribulose 5-phosphate. Reaction R01056 (QQW98_12125), as in step 5 of reaction sequence 3.
13. From the product of step 11: D-Xylulose 5-phosphate <=> D-Ribulose 5-phosphate. Reaction R01529 (rpe), as in step 4 of reaction sequence 3.
14. D-Ribulose 5-phosphate => D-Ribulose 1,5-bisphosphate. Reaction R01523. No gene is listed for this step.

Reaction sequence 12 (genes listed for only part of it):
1. beta-D-Glucose 6-phosphate => D-Glucono-1,5-lactone 6-phosphate. Reaction R02736 (zwf), as in step 1 of reaction sequence 5. Alternatively: beta-D-Glucose 6-phosphate + NAD+ <=> D-Glucono-1,5-lactone 6-phosphate + NADH + H+ (R10907, EC 1.1.1.363). Catalysed by glucose-6-phosphate 1-dehydrogenase: zwf.
2. D-Glucono-1,5-lactone 6-phosphate => 6-Phospho-D-gluconate. Reaction R02035 (QQW98_08550), as in step 2 of reaction sequence 5.
3. 6-Phospho-D-gluconate => D-Ribulose 5-phosphate. Reaction R01528 or R10221. No gene is listed for this step.
4. D-Ribulose 5-phosphate <=> D-Xylulose 5-phosphate. Reaction R01529 (rpe), as in step 4 of reaction sequence 3.
5. From the product of step 3: D-Ribulose 5-phosphate <=> D-Ribose 5-phosphate. Reaction R01056 (QQW98_12125), as in step 5 of reaction sequence 3.
6. D-Ribose 5-phosphate + D-Xylulose 5-phosphate <=> Sedoheptulose 7-phosphate + D-Glyceraldehyde 3-phosphate. Reaction R01641 (tkt), as in step 3 of reaction sequence 3.
7. Sedoheptulose 7-phosphate + D-Glyceraldehyde 3-phosphate <=> D-Erythrose 4-phosphate + D-Fructose 6-phosphate. Reaction R08575 (fsa), as in step 2 of reaction sequence 3.
8. D-Erythrose 4-phosphate + D-Xylulose 5-phosphate <=> D-Fructose 6-phosphate + D-Glyceraldehyde 3-phosphate. Reaction R01067 (tkt), as in step 1 of reaction sequence 3.
9. D-Fructose 6-phosphate <=> alpha-D-Glucose 6-phosphate. alpha-D-Glucose 6-phosphate <=> D-Fructose 6-phosphate (R13199, EC 5.3.1.9). Catalysed by glucose-6-phosphate isomerase: pgi (QQW98_13120).
10. alpha-D-Glucose 6-phosphate <=> beta-D-Glucose 6-phosphate (R02739, EC 5.3.1.9). Catalysed by glucose-6-phosphate isomerase: pgi.

Reaction sequence 13 (genes listed for only part of it):
1. Acetyl-CoA <=> Acetoacetyl-CoA. 2 Acetyl-CoA <=> CoA + Acetoacetyl-CoA (R00238, EC 2.3.1.9). Catalysed by acetyl-CoA C-acetyltransferase: QQW98_02515, QQW98_03435, QQW98_03945, QQW98_04010, QQW98_09230, QQW98_10915.
2. Acetoacetyl-CoA <=> (R)-3-Hydroxybutanoyl-CoA. (R)-3-Hydroxybutanoyl-CoA + NADP+ <=> Acetoacetyl-CoA + NADPH + H+ (R01977, EC 1.1.1.36). Catalysed by acetoacetyl-CoA reductase: phbB (QQW98_05895).
3. (R)-3-Hydroxybutanoyl-CoA <=> Crotonoyl-CoA. Reaction R03027. No gene is listed for this step.
4. Crotonoyl-CoA => (2S)-Ethylmalonyl-CoA. Reaction R09291. No gene is listed for this step.
5. (2S)-Ethylmalonyl-CoA <=> (2R)-Ethylmalonyl-CoA (R09979, EC 5.1.99.1). Catalysed by methylmalonyl-CoA/ethylmalonyl-CoA epimerase: mce.
6. (2R)-Ethylmalonyl-CoA => (2S)-Methylsuccinyl-CoA. Reaction R09292. No gene is listed for this step.
7. (2S)-Methylsuccinyl-CoA => 2-Methylfumaryl-CoA. (2S)-Methylsuccinyl-CoA + Electron-transferring flavoprotein <=> 2-Methylfumaryl-CoA + Reduced electron-transferring flavoprotein (R09293, EC 1.3.8.12). Catalysed by (2S)-methylsuccinyl-CoA dehydrogenase: QQW98_01585.
8. 2-Methylfumaryl-CoA <=> L-erythro-3-Methylmalyl-CoA. Reaction R05076. No gene is listed for this step.
9. L-erythro-3-Methylmalyl-CoA <=> Propanoyl-CoA + Glyoxylate. Reaction R00934. No gene is listed for this step.
10. Glyoxylate <=> L-Malyl-CoA. Reaction R00473. No gene is listed for this step.
11. L-Malyl-CoA => (S)-Malate. Reaction R10612. No gene is listed for this step.
12. From the product of step 9: Propanoyl-CoA => (S)-Methylmalonyl-CoA. Reaction R01859 (QQW98_13065, QQW98_13100), as in step 1 of reaction sequence 8.
13. (S)-Methylmalonyl-CoA => (R)-Methylmalonyl-CoA. Reaction R02765 (mce), as in step 2 of reaction sequence 8.
14. (R)-Methylmalonyl-CoA => Succinyl-CoA. Reaction R00833 (scpA), as in step 3 of reaction sequence 8.

Further reactions:
  Acetyl-CoA => Malonyl-CoA. ATP + Acetyl-CoA + HCO3- <=> ADP + Orthophosphate + Malonyl-CoA (R00742, EC 6.4.1.2). Catalysed by acetyl-CoA carboxylase, biotin carboxylase subunit: accC (QQW98_13700); acetyl-CoA carboxylase carboxyl transferase subunit alpha: QQW98_13030; acetyl-CoA carboxylase carboxyl transferase subunit beta: accD (QQW98_10385); acetyl-CoA carboxylase biotin carboxyl carrier protein: accB (QQW98_13695).
  2-Methylfumaryl-CoA <=> 3-Methylfumaryl-CoA (R09283, EC 5.4.1.3). Catalysed by 2-methylfumaryl-CoA isomerase: QQW98_03940.
  3-Methylfumaryl-CoA => (3S)-Citramalyl-CoA. 3-Methylfumaryl-CoA + H2O <=> (3S)-Citramalyl-CoA (R09282, EC 4.2.1.153). Catalysed by 3-methylfumaryl-CoA hydratase: QQW98_03950.
  Acetyl-CoA <=> Pyruvate. 2 Reduced ferredoxin + Acetyl-CoA + CO2 + 2 H+ <=> 2 Oxidized ferredoxin + Pyruvate + CoA (R01196, EC 1.2.7.11). Catalysed by 2-oxoglutarate/2-oxoacid ferredoxin oxidoreductase subunit alpha: QQW98_10845; 2-oxoglutarate/2-oxoacid ferredoxin oxidoreductase subunit beta: QQW98_10850.
  alpha-D-Glucose => alpha-D-Glucose 6-phosphate. ATP + alpha-D-Glucose <=> ADP + alpha-D-Glucose 6-phosphate (R01786, EC 2.7.1.2). Catalysed by glucokinase: glk (QQW98_07850).
  Glycine => L-Serine. 5,10-Methylenetetrahydrofolate + Glycine + H2O <=> Tetrahydrofolate + L-Serine (R00945, EC 2.1.2.1). Catalysed by glycine hydroxymethyltransferase: glyA (QQW98_12130).
  Acetate => Acetyl-CoA. ATP + Acetate + CoA <=> AMP + Diphosphate + Acetyl-CoA (R00235, EC 6.2.1.1). Catalysed by acetyl-CoA synthetase: acs (QQW98_08260).
  10-Formyltetrahydrofolate => 5,10-Methenyltetrahydrofolate. 5,10-Methenyltetrahydrofolate + H2O <=> 10-Formyltetrahydrofolate + H+ (R01655, EC 3.5.4.9). Catalysed by methylenetetrahydrofolate dehydrogenase (NADP+) / methenyltetrahydrofolate cyclohydrolase: folD (QQW98_03500).
  5,10-Methenyltetrahydrofolate => 5,10-Methylenetetrahydrofolate. 5,10-Methylenetetrahydrofolate + NADP+ <=> 5,10-Methenyltetrahydrofolate + NADPH (R01220, EC 1.5.1.5). Catalysed by methylenetetrahydrofolate dehydrogenase (NADP+) / methenyltetrahydrofolate cyclohydrolase: folD.
  5,10-Methylenetetrahydrofolate => 5-Methyltetrahydrofolate. 5-Methyltetrahydrofolate + NAD+ <=> 5,10-Methylenetetrahydrofolate + NADH + H+ (R07168, EC 1.5.1.54). Catalysed by methylenetetrahydrofolate reductase (NADH): metF (QQW98_00255).
  3-Oxopropanoate => Acetyl-CoA. 3-Oxopropanoate + CoA + NAD+ <=> Acetyl-CoA + CO2 + NADH + H+ (R00705, EC 1.2.1.18, 1.2.1.27). Catalysed by malonate-semialdehyde dehydrogenase (acetylating) / methylmalonate-semialdehyde dehydrogenase: QQW98_09340.
  3-Oxopropanoate => Acetyl-CoA. 3-Oxopropanoate + CoA + NADP+ <=> Acetyl-CoA + CO2 + NADPH + H+ (R00706, EC 1.2.1.18). Catalysed by malonate-semialdehyde dehydrogenase (acetylating) / methylmalonate-semialdehyde dehydrogenase: QQW98_09340.
  Oxaloacetate => Phosphoenolpyruvate. ATP + Oxaloacetate <=> ADP + Phosphoenolpyruvate + CO2 (R00341, EC 4.1.1.49). Catalysed by phosphoenolpyruvate carboxykinase (ATP): QQW98_01045.
  D-Ribose 5-phosphate <=> 5-Phospho-alpha-D-ribose 1-diphosphate. ATP + D-Ribose 5-phosphate <=> AMP + 5-Phospho-alpha-D-ribose 1-diphosphate (R01049, EC 2.7.6.1). Catalysed by ribose-phosphate pyrophosphokinase: QQW98_04435.
  (Z)-But-2-ene-1,2,3-tricarboxylate <=> (2S,3R)-3-Hydroxybutane-1,2,3-tricarboxylate. (2S,3R)-3-Hydroxybutane-1,2,3-tricarboxylate <=> (Z)-But-2-ene-1,2,3-tricarboxylate + H2O (R04425, EC 4.2.1.99). Catalysed by aconitate hydratase A / 2-methylisocitrate dehydratase: acnA.
  Pyruvate => Acetyl-CoA. Pyruvate + CoA + NAD+ <=> Acetyl-CoA + CO2 + NADH + H+ (R00209, EC 1.2.1.104). Catalysed by pyruvate dehydrogenase E1 component subunit alpha: pdhA (QQW98_11190); pyruvate dehydrogenase E1 component subunit beta: QQW98_11195; dihydrolipoyl dehydrogenase: lpdA; pyruvate dehydrogenase E2 component (dihydrolipoyllysine-residue acetyltransferase): QQW98_11530.
  (S)-3-Hydroxybutanoyl-CoA <=> Acetoacetyl-CoA. (S)-3-Hydroxybutanoyl-CoA + NADP+ <=> Acetoacetyl-CoA + NADPH + H+ (R01976, EC 1.1.1.157). Catalysed by 3-hydroxybutyryl-CoA dehydrogenase: QQW98_04090.
  2-Oxoglutarate => Succinyl-CoA. 2-Oxoglutarate + CoA + NAD+ <=> Succinyl-CoA + CO2 + NADH + H+ (R08549, EC 1.2.1.105). Catalysed by 2-oxoglutarate dehydrogenase E1 component: QQW98_10000; dihydrolipoyl dehydrogenase: lpdA; 2-oxoglutarate dehydrogenase E2 component (dihydrolipoamide succinyltransferase): odhB.
  alpha-D-Glucose 6-phosphate <=> beta-D-Fructose 6-phosphate (R02740, EC 5.3.1.9). Catalysed by glucose-6-phosphate isomerase: pgi.
  L-Serine => Ammonia + Pyruvate. L-Serine <=> Pyruvate + Ammonia (R00220, EC 4.3.1.17, 4.3.1.19). Catalysed by L-serine dehydratase: QQW98_03695; threonine dehydratase: QQW98_02370, QQW98_13220.
  Formaldehyde => Formate. S-Formylglutathione + H2O <=> Formate + Glutathione (R00527, EC 3.1.2.12). Catalysed by S-formylglutathione hydrolase: fghA (QQW98_03320).
  Formaldehyde => Formate. S-(Hydroxymethyl)glutathione + NAD+ <=> S-Formylglutathione + NADH + H+ (R06983, EC 1.1.1.284). Catalysed by S-(hydroxymethyl)glutathione dehydrogenase / alcohol dehydrogenase: QQW98_03305, QQW98_07940, QQW98_08770.

The pathway described above: Carbon metabolism - Pseudoblastomonas flavescens
KEGG pathway aflv01200
Class: Pathway map

Modules complete in this genome:
  Serine biosynthesis, glycerate-3P => serine (M00020)
  Cysteine biosynthesis, serine => cysteine (M00021)
  Citrate cycle, first carbon oxidation, oxaloacetate => 2-oxoglutarate (M00010)
  Citrate cycle, second carbon oxidation, 2-oxoglutarate => oxaloacetate (M00011)
  Glyoxylate cycle (M00012)
  Glycolysis, core module involving three-carbon compounds (M00002)
  PRPP biosynthesis, ribose-5P => PRPP (M00005)
  Pentose phosphate pathway, non-oxidative phase, fructose-6P => ribose-5P (M00007)
  Entner-Doudoroff pathway, glucose-6P => glyceraldehyde-3P + pyruvate (M00008)
  Citrate cycle (TCA cycle, Krebs cycle) (M00009)
  Propanoyl-CoA metabolism, propanoyl-CoA => succinyl-CoA (M00741)
  Glycine cleavage system (M00621)
  Pyruvate oxidation, pyruvate => acetyl-CoA (M00307)
  CAM (Crassulacean acid metabolism), light (M00169)
